Fatty acid activation in an organism or community that the file does not name
Subsystem of CP061848 (sDiegoMart/coralme), a genome-scale metabolic model of an organism or community that the file does not name. It holds 3 reactions and 4 genes.
The model file names no subsystems; reactions are grouped by the subsystem or pathway that their identifiers have in BiGG, VMH, KEGG or MetaCyc, so a group may be only a fragment of its pathway.

1. Fatty acid  CoA ligase  hexadecanoate, EC 6.2.1.3, 6.2.1.-
   ATP + CoA + Hexadecanoate (n-C16:0) → AMP + Diphosphate + Palmitoyl-CoA (n-C16:0CoA)  (cytosol)
   Genes: G_PA14_21370 [IE322_02925] or G_PA14_21340 [IE322_02920] or G_PA14_31470 [IE322_08075] or G_PA14_13110 [IE322_17460]

2. Fatty acid  CoA ligase  hexadecenoate, EC 6.2.1.-, 6.2.1.3
   ATP + CoA + Hexadecenoate (n-C16:1) → AMP + Diphosphate + Hexadecenoyl-CoA (n-C16:1CoA)  (cytosol)
   Genes: G_PA14_21370 [IE322_02925] or G_PA14_21340 [IE322_02920] or G_PA14_31470 [IE322_08075] or G_PA14_13110 [IE322_17460]

3. Fatty acid  CoA ligase  octadecenoate, EC 6.2.1.-, 6.2.1.3
   ATP + CoA + Octadecenoate (n-C18:1) → AMP + Diphosphate + Octadecenoyl-CoA (n-C18:1CoA)  (cytosol)
   Genes: G_PA14_21370 [IE322_02925] or G_PA14_21340 [IE322_02920] or G_PA14_31470 [IE322_08075] or G_PA14_13110 [IE322_17460]